D_formicigenerans (behzadk/ParaGEM): Pyrimidine catabolism
Organism: an organism or community that the file does not name
3 reactions and 2 genes.
The model file names no subsystems; reactions are grouped by the subsystem or pathway that their identifiers have in BiGG, VMH, KEGG or MetaCyc, so a group may be only a fragment of its pathway.

- 5,6-dihydrouracil + H2O → H+ + N-Carbamoyl-beta-alanine in the cytosol. Dihydropyrimidinase (5,6-dihydrouracil) (EC 3.5.2.2), encoded by EDR46776_1.
- 2 H+ + H2O + N-Carbamoyl-beta-alanine → Beta-Alanine + CO2 + Ammonium in the cytosol. B-ureidopropionase (EC 3.5.1.6), encoded by EDR46955_1.
- 5,6-dihydrouracil + NADP+ ⇌ H+ + NADPH + Uracil in the cytosol. Dihydrouracil dehydrogenase (NADP) (EC 1.3.1.2), no gene assigned.

Genes: EDR46776_1, EDR46955_1